A KEGG organism pathway
Organism: Paraburkholderia sprentiae (Prokaryotes > Bacteria > Betaproteobacteria > Paraburkholderia)
Projected from a reference pathway through KEGG orthologs, so not all of it need apply to this organism.

Reaction sequence 1:
(1) Sulfate => Adenylyl sulfate. ATP + Sulfate <=> Diphosphate + Adenylyl sulfate (R00529, EC 2.7.7.4). Catalysed by bifunctional enzyme CysN/CysC: cysN (BJG93_29510); sulfate adenylyltransferase subunit 1: BJG93_09250; sulfate adenylyltransferase subunit 2: cysD (BJG93_09255), cysD (BJG93_29505).
(2) Adenylyl sulfate => 3'-Phosphoadenylyl sulfate. ATP + Adenylyl sulfate <=> ADP + 3'-Phosphoadenylyl sulfate (R00509, EC 2.7.1.25). Catalysed by adenylylsulfate kinase: cysC (BJG93_09885); bifunctional enzyme CysN/CysC: cysN.
(3) 3'-Phosphoadenylyl sulfate => Sulfite. Thioredoxin + 3'-Phosphoadenylyl sulfate <=> Thioredoxin disulfide + Sulfite + Adenosine 3',5'-bisphosphate (R02021, EC 1.8.4.8). Catalysed by phosphoadenosine phosphosulfate reductase: BJG93_09260.
(4) Sulfite => Hydrogen sulfide. Hydrogen sulfide + 3 NADP+ + 3 H2O <=> Sulfite + 3 NADPH + 3 H+ (R00858, EC 1.8.1.2). Catalysed by sulfite reductase (NADPH) flavoprotein alpha-component: BJG93_04895; sulfite reductase (NADPH) hemoprotein beta-component: BJG93_09270.

Further reactions:
- Thiosulfate => Sulfate. Thiosulfate + 5 H2O + 8 Ferricytochrome c <=> 2 Sulfate + 8 Ferrocytochrome c + 10 H+ (R10151). Catalysed by sulfane dehydrogenase subunit SoxC: soxC (BJG93_30550); S-disulfanyl-L-cysteine oxidoreductase SoxD: BJG93_30545.

The pathway described above: Sulfur cycle - Paraburkholderia sprentiae
KEGG pathway pspw01320
Class: Pathway map

Sulfur is one of the six most common chemical elements CHNOPS that constitute living organisms. This map shows a biogeochemical cycle of sulfur compounds and how different microorganisms are responsible for chemical transformations under different environments including atmospheric, hydrospheric and lithospheric environments. Details of chemical reactions and responsible enzymes are shown in map00920 for Sulfur metabolism. Here chemical transformations are represented by KEGG modules, including sulfur reduction from elemental sulfur to hydrogen sulfide by sulfur-reducing bacteria and archaea, sulfide oxidation from hydrogen sulfide to elemental sulfur by sulfur-oxidizing phototrophs, sulfur oxidataion from thiosulfate to sulfate by sulfur-oxidizing chemotrophs, dissimilatory sulfate reduction by sulfate-reducing bacteria and archaea, and assimilatory sulfate reduction by both prokaryotes and eukaryotes excluding animals.

Modules complete in this genome:
- Assimilatory sulfate reduction, sulfate => H2S (M00176)
- Dimethylsulfoniopropionate (DMSP) degradation, cleavage pathway, DMSP => acetyl-CoA (M00991)
